AGORA2 Streptococcus pneumoniae GA11304: Urea cycle
Organism: Streptococcus pneumoniae GA11304
4 reactions and 2 genes.

- L-Glutamate 5-semialdehyde -> 1-Pyrroline-5-carboxylate + H2O + H+ in the cytosol. L-Glutamate 5-Semialdehyde Dehydratase (Spontaneous), no gene assigned. Rhea 28237; KEGG R03314; MetaNetX MNXR99897.
- Carbamoyl phosphate + Ornithine <-> L-citrulline + H+ + phosphate in the cytosol. ornithine carbamoyltransferase (EC 2.1.3.3), encoded by 760763.3.2180_21.peg. MetaNetX MNXR51003.
- H+ + Ornithine -> CO2 + Putrescine in the cytosol. Ornithine Decarboxylase (EC 4.1.1.17), no gene assigned. Rhea 22967; KEGG R00670; MetaNetX MNXR102209.
- S-Adenosylmethioninamine + Putrescine -> 5-Methylthioadenosine + H+ + Spermidine in the cytosol. Spermidine Synthase (EC 2.5.1.16), encoded by SPAR22_RS09940. KEGG R01920; MetaNetX MNXR95860.

Genes: 760763.3.2180_21.peg, SPAR22_RS09940